Path2Models BMID000000141529: genome-scale metabolic model of Desulfovibrio vulgaris (strain Hildenborough / ATCC 29579 / NCIMB 8303)
Generated automatically from KEGG and MetaCyc with the SuBliMinaL Toolbox for the Path2Models project (PMID 24180668). The file also holds 849 placeholder transport steps without genes, one for each metabolite, which are not listed.

The model has 809 reactions, 1640 metabolites and 524 genes. Metabolites by compartment: intracellular 804, extracellular 803, biomass 33.
The model assigns no subsystems; reactions are grouped by the KEGG pathway of their KEGG reaction, so a group may be only a fragment of its pathway. Arrows are two-way because the pipeline did not curate directions.

Subsystems (reactions, genes):
- Purine metabolism: 76, 52
- Pyrimidine metabolism: 44, 40
- Fatty acid biosynthesis: 43, 13
- Porphyrin and chlorophyll metabolism: 39, 29
- Glycolysis / Gluconeogenesis: 36, 54
- Arginine and proline metabolism: 32, 22
- Amino sugar and nucleotide sugar metabolism: 30, 28
- Pyruvate metabolism: 28, 46
- Phenylalanine, tyrosine and tryptophan biosynthesis: 27, 20
- Alanine, aspartate and glutamate metabolism: 26, 26
- Aminoacyl-tRNA biosynthesis: 25, 29
- Methane metabolism: 24, 44
- Glycine, serine and threonine metabolism: 24, 25
- Cysteine and methionine metabolism: 24, 19
- Valine, leucine and isoleucine biosynthesis: 23, 15
- Reactions with no subsystem: 22, 62
- Carbon fixation pathways in prokaryotes: 21, 49
- Citrate cycle (TCA cycle): 20, 31
- Glyoxylate and dicarboxylate metabolism: 19, 25
- One carbon pool by folate: 19, 14
- Fructose and mannose metabolism: 18, 17
- Biosynthesis of unsaturated fatty acids: 18, 12
- Glycerophospholipid metabolism: 18, 16
- Pentose phosphate pathway: 16, 16
- Lysine biosynthesis: 16, 15
- Pantothenate and CoA biosynthesis: 16, 16
- Terpenoid backbone biosynthesis: 16, 10
- Carbon fixation in photosynthetic organisms: 15, 17
- Nicotinate and nicotinamide metabolism: 15, 9
- Biotin metabolism: 15, 15
- Starch and sucrose metabolism: 14, 14
- Peptidoglycan biosynthesis: 14, 10
- Lipopolysaccharide biosynthesis: 14, 13
- Nitrogen metabolism: 13, 16
- Folate biosynthesis: 13, 12
- Histidine metabolism: 11, 11
- Valine, leucine and isoleucine degradation: 10, 13
- Thiamine metabolism: 10, 10
- Galactose metabolism: 9, 9
- Propanoate metabolism: 9, 10
- Ubiquinone and other terpenoid-quinone biosynthesis: 9, 7
- Sulfur metabolism: 9, 7
- Riboflavin metabolism: 9, 6
- Vitamin B6 metabolism: 9, 4
- Selenocompound metabolism: 8, 11
- Tyrosine metabolism: 7, 9
- Phenylalanine metabolism: 7, 9
- Streptomycin biosynthesis: 7, 10
- Glycerolipid metabolism: 7, 7
- D-Glutamine and D-glutamate metabolism: 6, 11
- Butanoate metabolism: 6, 16
- Naphthalene degradation: 6, 5
- C5-Branched dibasic acid metabolism: 5, 10
- Tryptophan metabolism: 5, 3
- Inositol phosphate metabolism: 4, 2
- Taurine and hypotaurine metabolism: 4, 10
- Cyanoamino acid metabolism: 4, 5
- Isoquinoline alkaloid biosynthesis: 4, 4
- Polyketide sugar unit biosynthesis: 4, 6
- Lipoic acid metabolism: 4, 2
- Pentose and glucuronate interconversions: 3, 4
- Ascorbate and aldarate metabolism: 3, 2
- Glucosinolate biosynthesis: 3, 2
- Geraniol degradation: 3, 1
- Lysine degradation: 3, 2
- Glutathione metabolism: 3, 2
- Polycyclic aromatic hydrocarbon degradation: 3, 1
- Chloroalkane and chloroalkene degradation: 3, 7
- Fatty acid degradation: 2, 6
- Novobiocin biosynthesis: 2, 4
- Tropane, piperidine and pyridine alkaloid biosynthesis: 2, 3
- D-Alanine metabolism: 2, 2
- Nitrotoluene degradation: 2, 5
- Limonene and pinene degradation: 2, 2
- Retinol metabolism: 2, 3
- Betalain biosynthesis: 1, 1
- Indole alkaloid biosynthesis: 1, 1
- Benzoxazinoid biosynthesis: 1, 1
- Butirosin and neomycin biosynthesis: 1, 1
- Biosynthesis of vancomycin group antibiotics: 1, 2
- Tetracycline biosynthesis: 1, 1
- Aflatoxin biosynthesis: 1, 1
- beta-Alanine metabolism: 1, 1
- Fatty acid elongation: 1, 3
- Zeatin biosynthesis: 1, 1
- N-Glycan biosynthesis: 1, 1
- Various types of N-glycan biosynthesis: 1, 1
- Xylene degradation: 1, 1
- Benzoate degradation: 1, 1
- Dioxin degradation: 1, 1
- Biosynthesis of ansamycins: 1, 1
- Toluene degradation: 1, 2
- Aminobenzoate degradation: 1, 1

Biomass reaction BIOMASS_REACTION: glycine + L-tyrosine zwitterion + L-aspartate(1-) + L-lysinium(1+) + L-threonine zwitterion + L-isoleucine zwitterion + L-leucine zwitterion + L-valine zwitterion + L-argininium(1+) + L-asparagine zwitterion + glutamate(1-) + L-glutamine zwitterion + L-proline + L-histidine zwitterion + L-alanine zwitterion + L-serine + L-cysteine zwitterion + L-methionine zwitterion + L-phenylalanine + L-tryptophan zwitterion + AMP + GMP(3-) + CMP + UMP(2-) + dAMP + dGMP(2-) + dCMP(2-) + dTMP + glycogen + ATP => ADP + phosphate + biomass